Gut microbiome atlas model msp_1093: Ubiquinone and other terpenoid-quinone biosynthesis
Organism: [Clostridium] sp. 27 14 (metagenomic species pangenome msp_1093)
8 reactions.
The model file names no subsystems; reactions are grouped by the subsystem or pathway that their identifiers have in BiGG, VMH, KEGG or MetaCyc, so a group may be only a fragment of its pathway.

1. L-Tyrosine:2-oxoglutarate aminotransferase (rxn00527), EC 2.6.1.1, 2.6.1.1, 2.6.1.9, 2.6.1.5, 2.6.1.57, 2.6.1.9
   2-Oxoglutarate + L-Tyrosine <=> L-Glutamate + p-hydroxyphenylpyruvate  (cytosol)

2. 2-octaprenyl-6-hydroxyphenol methylase (rxn03395), EC 2.1.1.64
   S-Adenosyl-L-methionine + 2-Octaprenyl-6-hydroxyphenol => S-Adenosyl-homocysteine + H+ + 2-Octaprenyl-6-methoxyphenol  (cytosol)

3. 3-demethylubiquinone-9 3-o-methyltransferase (rxn11946), EC 2.1.1.64
   S-Adenosyl-L-methionine + 2-Octaprenyl-3-methyl-5-hydroxy-6-methoxy-1,4-benzoquinone <=> S-Adenosyl-homocysteine + Ubiquinone-8  (cytosol)

4. S-adenosyl-L-methionine:3-polyprenylcatechol 1-O-methyltransferase (rxn14029), EC 2.1.1.-
   S-Adenosyl-L-methionine + 3-Polyprenylcatechol <=> S-Adenosyl-homocysteine + 2-Polyprenyl-6-methoxyphenol  (cytosol)

5. rxn03397, EC 2.1.1.-
   S-Adenosyl-L-methionine + 2-Octaprenyl-6-methoxy-1,4-benzoquinone => S-Adenosyl-homocysteine + H+ + 2-Octaprenyl-3-methyl-6-methoxy-1,4-benzoquinone  (cytosol)

6. rxn04673, EC 2.5.1.-
   1-4-Dihydroxy-2-naphthoate + Phytyl diphosphate => CO2 + PPi + H+ + Demethylphylloquinone  (cytosol)

7. rxn04674, EC 2.1.1.-
   S-Adenosyl-L-methionine + Demethylphylloquinone => S-Adenosyl-homocysteine + H+ + Vitamin K1  (cytosol)

8. s-adenosylmethione:2-demethylmenaquinol methyltransferase (rxn06831), EC 2.1.1.-
   S-Adenosyl-L-methionine + H+ + 2dmmq7 => S-Adenosyl-homocysteine + mql7  (cytosol)